One subsystem of Model Exported from COBRA Toolbox (emilpaulitz/PCM), a genome-scale metabolic model of an organism or community that the file does not name: 3 reactions and 7 genes.

1. APS reductase, EC 1.8.4.9
   2 Glutathione + Adenosine 5-phosphosulfate -> Adenosine 5-monophosphate + 2 H+, proton + Sulfite + Glutathione disulfide  (chloroplast)
   Genes: KIW84_014884 or KIW84_040170
   KEGG R05717

2. ATP sulfurylase, EC 2.7.7.4
   Adenosine 5-triphosphate + Sulfate + H+, proton -> Diphosphate, Pyrophosphate + Adenosine 5-phosphosulfate  (chloroplast)
   Genes: KIW84_011642 or KIW84_065515 or lcl_JAMSHJ010000001.1_prot_KAI5442680.1_2356 or lcl_JAMSHJ010000006.1_prot_KAI5400657.1_8010
   KEGG R00529

3. SO3 reductase, EC 1.8.7.1
   7 H+, proton + Sulfite + 6 Reduced ferredoxin -> 3 H2O, water + 6 Oxidized ferredoxin + Hydrosulfide  (chloroplast)
   Genes: KIW84_073874
   KEGG R00859

Subsystem: MetaCyc:assimilatory sulfate reduction II